De Novo Triacylglycerol Biosynthesis TG(22:4(7Z,10Z,13Z,16Z)/18:4(6Z,9Z,12Z,15Z)/18:3(9Z,12Z,15Z)) (PW140129)

Organism: Mus musculus
Category: Metabolic
Propagated by homology from PW026273

Reactions among these elements
1. Dihydroxyacetone phosphate + NADH => Glycerol 3-phosphate + NAD; enzyme: Glycerol-3-phosphate dehydrogenase [NAD(+)], cytoplasmic (Gpd1)
2. Adrenoyl-CoA + Glycerol 3-phosphate => Coenzyme A + LysoPA(22:4(7Z,10Z,13Z,16Z)/0:0); enzyme: Glycerol-3-phosphate acyltransferase (Gpam)
3. LysoPA(22:4(7Z,10Z,13Z,16Z)/0:0) + Stearidonoyl-CoA => Coenzyme A + PA(22:4(7Z,10Z,13Z,16Z)/18:4(6Z,9Z,12Z,15Z)); enzyme: 1-Acyl-sn-glycerol-3-phosphate acyltransferase
4. PA(22:4(7Z,10Z,13Z,16Z)/18:4(6Z,9Z,12Z,15Z)) + Water => DG(22:4(7Z,10Z,13Z,16Z)/18:4(6Z,9Z,12Z,15Z)/0:0) + Phosphate; enzyme: Phosphatidate phosphatase
5. DG(22:4(7Z,10Z,13Z,16Z)/18:4(6Z,9Z,12Z,15Z)/0:0) + α-Linolenoyl-CoA => TG(22:4(7Z,10Z,13Z,16Z)/18:4(6Z,9Z,12Z,15Z)/18:3(9Z,12Z,15Z)) + Coenzyme A; enzyme: Diacylglycerol O-acyltransferase

Proteins
Glycerol-3-phosphate dehydrogenase [NAD(+)], cytoplasmic (Gpd1, P13707); Glycerol-3-phosphate dehydrogenase [NAD(+)], cytoplasmic (Gpd1, Q5DTS5); Glycerol-3-phosphate acyltransferase; 1-acyl-sn-glycerol-3-phosphate acyltransferase

Genes in the diagram
Gpam, Agpat1, Lpin1, Dgat1

Metabolites
Adrenoyl-CoA; Coenzyme A; DG(22:4(7Z,10Z,13Z,16Z)/18:4(6Z,9Z,12Z,15Z)/0:0); Dihydroxyacetone phosphate; Glycerol 3-phosphate; Hydrogen Ion; LysoPA(22:4(7Z,10Z,13Z,16Z)/0:0); NAD; NADH; PA(22:4(7Z,10Z,13Z,16Z)/18:4(6Z,9Z,12Z,15Z)); Phosphate; Stearidonoyl-CoA; TG(22:4(7Z,10Z,13Z,16Z)/18:4(6Z,9Z,12Z,15Z)/18:3(9Z,12Z,15Z)); Water; α-Linolenoyl-CoA

Description
A triglyceride (TG, triacylglycerol, TAG, or triacylglyceride) is an ester derived from glycerol and three fatty acids. Triglycerides are the main constituents of body fat in humans and other animals, as well as vegetable fat. They are also present in the blood to enable the bidirectional transference of adipose fat and blood glucose from the liver, and are a major component of human skin oils. (Wikipedia) De novo biosynthesis of triglycerides is also known as the phosphatidic acid pathway, and it is mainly associated with the liver and adipose tissue. All membrane-localized enzymes are coloured dark green in the image. First, dihydroxyacetone phosphate (or glycerone phosphate) from glycolysis is used by the cytosolic enzyme glycerol-3-phosphate dehydrogenase [NAD(+)] to synthesize sn-glycerol 3-phosphate. Second, the mitochondrial outer membrane enzyme glycerol-3-phosphate acyltransferase esterifies an acyl-group to the sn-1 position of sn-glycerol 3-phosphate to form 1-acyl-sn-glycerol 3-phosphate (lysophosphatidic acid or LPA). The next three steps are localized to the endoplasmic reticulum membrane. The enzyme 1-acyl-sn-glycerol-3-phosphate acyltransferase converts LPA into phosphatidic acid (1,2-diacyl-sn-glycerol 3-phosphate) by esterifying an acyl-group to the sn-2 position of the glycerol backbone. Next, magnesium-dependent phosphatidate phosphatase catalyzes the conversion of phosphatidic acid into diacylglycerol. Last, the enzyme diacylglycerol O-acyltransferase synthesizes triacylglycerol from diacylglycerol and a fatty acyl-CoA.